Cardiolipin Biosynthesis CL(18:1(9Z)/16:1(9Z)/16:0/20:5(5Z,8Z,11Z,14Z,17Z)) (SMP0652126)

Organism: Rattus norvegicus
Category: Metabolite Pathway / Metabolic
Propagated by homology from SMP0214244

Description
Cardiolipin (CL) is an important component of the inner mitochondrial membrane where it constitutes about 20% of the total lipid composition. It is essential for the optimal function of numerous enzymes that are involved in mitochondrial energy metabolism (Wikipedia). Cardiolipin biosynthesis occurs mainly in the mitochondria, but there also exists an alternative synthesis route for CDP-diacylglycerol that takes place in the endoplasmic reticulum. This second route may supplement this pathway. All membrane-localized enzymes are coloured dark green in the image. First, dihydroxyacetone phosphate (or glycerone phosphate) from glycolysis is used by the cytosolic enzyme glycerol-3-phosphate dehydrogenase [NAD(+)] to synthesize sn-glycerol 3-phosphate. Second, the mitochondrial outer membrane enzyme glycerol-3-phosphate acyltransferase esterifies an acyl-group to the sn-1 position of sn-glycerol 3-phosphate to form 1-acyl-sn-glycerol 3-phosphate (lysophosphatidic acid or LPA). Third, the enzyme 1-acyl-sn-glycerol-3-phosphate acyltransferase converts LPA into phosphatidic acid (PA or 1,2-diacyl-sn-glycerol 3-phosphate) by esterifying an acyl-group to the sn-2 position of the glycerol backbone. PA is then transferred to the inner mitochondrial membrane to continue cardiolipin synthesis. Fourth, magnesium-dependent phosphatidate cytidylyltransferase catalyzes the conversion of PA into CDP-diacylglycerol. Fifth, CDP-diacylglycerol--glycerol-3-phosphate 3-phosphatidyltransferase synthesizes phosphatidylglycerophosphate (PGP). Sixth, phosphatidylglycerophosphatase and protein-tyrosine phosphatase dephosphorylates PGP to form phosphatidylglycerol (PG). Last, cardiolipin synthase catalyzes the synthesis of cardiolipin by transferring a phosphatidyl group from a second CDP-diacylglycerol to PG. It requires a divalent metal cation cofactor.

References
PMID 15057822, PMID 22673903, PMID 15489334, PMID 15632090